AGORA2 Enterococcus faecalis TX1322: Aminosugar metabolism
Organism: Enterococcus faecalis TX1322
13 reactions and 19 genes.

1. Hexosaminidase, EC 3.2.1.52
   N,N-diacetylchitobiose + H2O ⇌ 2 N-acetyl-D-glucosamine  (cytosol)
   Genes: 525278.3.peg.2575

2. N-Acetylglucosamine Kinase, EC 2.7.1.59
   N-acetyl-D-glucosamine + ATP → N-acetyl-D-glucosamine 6-phosphate(2-) + ADP + H+  (cytosol)

3. N-Acetylglucosamine-6-Phosphate Deacetylase, EC 3.5.1.25
   N-acetyl-D-glucosamine 6-phosphate(2-) + H2O → Acetate + D-Glucosamine 6-phosphate  (cytosol)
   Genes: 525278.3.peg.2212 or 525278.3.peg.703

4. Glucosamine-6-Phosphate Deaminase, EC 3.5.99.6
   D-Glucosamine 6-phosphate + H2O → D-Fructose 6-phosphate + Ammonium  (cytosol)
   Genes: 525278.3.peg.2324 or 525278.3.peg.2339

5. Glutamine-Fructose-6-Phosphate Transaminase, EC 2.6.1.16
   D-Fructose 6-phosphate + L-glutamine → D-Glucosamine 6-phosphate + L-glutamate  (cytosol)
   Genes: 525278.3.56.peg

6. N-acetylmannosamine 6-phosphate epimerase, EC 5.1.3.9
   N-acetyl-D-mannosamine 6-phosphate(2-) ⇌ N-acetyl-D-glucosamine 6-phosphate(2-)  (cytosol)
   Genes: 525278.3.peg.1965 or 525278.3.peg.2618

7. UDP-N-Acetylglucosamine Diphosphorylase, EC 2.7.7.23
   N-Acetyl-D-glucosamine 1-phosphate + H+ + UTP → Diphosphate + UDP-N-acetyl-alpha-D-glucosamine(2-)  (cytosol)
   Genes: 525278.3.2625_5_4.peg

8. UDP-N-acetylglucosamine 2-epimerase, EC 5.1.3.14
   UDP-N-acetyl-alpha-D-glucosamine(2-) ⇌ UDP-N-acetyl-D-mannosamine  (cytosol)
   Genes: 525278.3.peg.2272

9. beta-1,4-N-acetylmannosaminyltransferase, EC 2.4.1.187
   UDP-N-acetyl-D-mannosamine + Undecaprenyl diphospho N-acetyl-glucosamine ⇌ N-Acetyl-beta-D-mannosaminyl-1,4-N-acetyl-D- glucosaminyldiphosphoundecaprenol + H+ + UDP  (cytosol)
   Genes: 525278.3.peg.887

10. UDP-N-acetyl-D-glucosamine 2-epimerase (Hydrolysis), EC 3.2.1.183, 5.1.3.14, 5.1.3.7
   H2O + UDP-N-acetyl-alpha-D-glucosamine(2-) ⇌ N-acetyl-D-mannosamine + H+ + UDP  (cytosol)
   Genes: 525278.3.peg.2272

11. N-Acetyl-D-Mannosamine Kinase, EC 2.7.1.60
   N-acetyl-D-mannosamine + ATP → N-acetyl-D-mannosamine 6-phosphate(2-) + ADP + H+  (cytosol)
   Genes: 525278.3.peg.219

12. UDP-N-Acetylglucosamine 4-Epimerase, EC 5.1.3.7
   UDP-N-acetyl-alpha-D-glucosamine(2-) ⇌ UDP-N-acetyl-D-galactosamine(2-)  (cytosol)
   Genes: 525278.3.peg.1484 or 525278.3.peg.43 or 525278.3.peg.711 or (525278.3.peg.983 and 525278.3.peg.984)

13. UDP-N-acetylglucosamine 1-carboxyvinyltransferase (EC 2.5.1.7)
   Phosphoenolpyruvate + UDP-N-acetyl-alpha-D-glucosamine(2-) ⇌ phosphate + UDP-N-acetyl-3-O-(1-carboxyvinyl)-D-glucosamine  (cytosol)
   Genes: 525278.3.peg.1141 or 525278.3.peg.891

Genes: 525278.3.peg.2212, 525278.3.peg.703, 525278.3.peg.2575, 525278.3.peg.1965, 525278.3.peg.2618, 525278.3.peg.219, 525278.3.peg.2324, 525278.3.peg.2339, 525278.3.56.peg, 525278.3.peg.887, 525278.3.peg.2272, 525278.3.peg.1484, 525278.3.peg.43, 525278.3.peg.711, 525278.3.peg.983, 525278.3.peg.984, 525278.3.peg.1141, 525278.3.peg.891, 525278.3.2625_5_4.peg